methylaspartate cycle in an organism or community that the file does not name
Subsystem of GCA_000828055.2 (dienerlab/2026_strain_course), a genome-scale metabolic model of an organism or community that the file does not name. It holds 28 reactions and 24 genes.

1. L-Glutamate:NAD+ oxidoreductase (deaminating), EC 1.4.1.3
   H2O + NAD + L-Glutamate ⇌ H+ + NH3 + NADH + 2-Oxoglutarate  (cytosol)
   Genes: CP010523_2_2760 or CP010523_2_3068

2. (S)-malate:NAD+ oxidoreductase, EC 1.1.1.37
   NAD + L-Malate ⇌ H+ + NADH + Oxaloacetate  (cytosol)
   Genes: CP010523_2_461

3. acetyl-CoA:oxaloacetate C-acetyltransferase (thioester-hydrolysing), EC 2.3.3.3, 2.3.3.16, 2.3.3.1
   H2O + Acetyl-CoA + Oxaloacetate → H+ + CoA + Citrate  (cytosol)
   Genes: CP010523_2_3642 or CP010523_2_3891

4. citrate hydroxymutase, EC 4.2.1.3
   Citrate ⇌ Isocitrate  (cytosol)
   Genes: CP010523_2_3004 or CP010523_2_4250

5. Isocitrate:NADP+ oxidoreductase (decarboxylating), EC 1.1.1.42
   NADP + Isocitrate → CO2 + NADPH + 2-Oxoglutarate  (cytosol)
   Genes: CP010523_2_3231

6. Isocitrate:NADP+ oxidoreductase (decarboxylating), EC 1.1.1.42
   NADP + Isocitrate ⇌ H+ + NADPH + Oxalosuccinate  (cytosol)
   Genes: CP010523_2_3231

7. oxalosuccinate carboxy-lyase (2-oxoglutarate-forming), EC 1.1.1.42
   H+ + Oxalosuccinate → CO2 + 2-Oxoglutarate  (cytosol)
   Genes: CP010523_2_3231

8. Isocitrate:NADP+ oxidoreductase, EC 1.1.1.42
   NADP + D-threo-Isocitric acid ⇌ H+ + NADPH + Oxalosuccinate  (cytosol)
   Genes: CP010523_2_3231

9. Isocitrate:NADP+ oxidoreductase, EC 1.1.1.42
   NADP + D-erythro-Isocitric acid ⇌ H+ + NADPH + Oxalosuccinate  (cytosol)
   Genes: CP010523_2_3231

10. isocitrate hydro-lyase (cis-aconitate-forming), EC 4.2.1.3
   Isocitrate ⇌ H2O + cis-Aconitate  (cytosol)
   Genes: CP010523_2_3004 or CP010523_2_4250

11. citrate hydro-lyase (cis-aconitate-forming), EC 4.2.1.3
   Citrate ⇌ H2O + cis-Aconitate  (cytosol)
   Genes: CP010523_2_3004 or CP010523_2_4250

12. isocitrate hydro-lyase (cis-aconitate-forming), EC 4.2.1.3
   D-threo-Isocitric acid ⇌ H2O + cis-Aconitate  (cytosol)
   Genes: CP010523_2_3004 or CP010523_2_4250

13. isocitrate hydro-lyase (cis-aconitate-forming), EC 4.2.1.3
   D-erythro-Isocitric acid ⇌ H2O + cis-Aconitate  (cytosol)
   Genes: CP010523_2_3004 or CP010523_2_4250

14. citrate hydroxymutase, EC 4.2.1.3
   Citrate ⇌ D-threo-Isocitric acid  (cytosol)
   Genes: CP010523_2_3004 or CP010523_2_4250

15. Isocitrate:NADP+ oxidoreductase (decarboxylating), EC 1.1.1.42
   NADP + D-threo-Isocitric acid → CO2 + NADPH + 2-Oxoglutarate  (cytosol)
   Genes: CP010523_2_3231

16. citrate hydroxymutase, EC 4.2.1.3
   Citrate ⇌ D-erythro-Isocitric acid  (cytosol)
   Genes: CP010523_2_3004 or CP010523_2_4250

17. Isocitrate:NADP+ oxidoreductase (decarboxylating), EC 1.1.1.42
   NADP + D-erythro-Isocitric acid → CO2 + NADPH + 2-Oxoglutarate  (cytosol)
   Genes: CP010523_2_3231

18. (S)-malate hydro-lyase (fumarate-forming), EC 4.2.1.2
   L-Malate ⇌ H2O + Fumarate  (cytosol)
   Genes: CP010523_2_2705 or CP010523_2_2735 or CP010523_2_2736 or CP010523_2_4713

19. fumarate reductase, EC 1.3.5.1
   Fumarate + Menaquinol 8 → Succinate + Menaquinone 8  (cytosol)
   Genes: (CP010523_2_1216 or CP010523_2_3639 or CP010523_2_4688 or CP010523_2_4689) and CP010523_2_4690 and CP010523_2_4691

20. Succinate:CoA ligase (ADP-forming), EC 6.2.1.5
   ATP + CoA + Succinate ⇌ Phosphate + ADP + Succinyl-CoA  (cytosol)
   Genes: (CP010523_2_2151 or CP010523_2_2711 or CP010523_2_3634) and (CP010523_2_2152 or CP010523_2_2712 or CP010523_2_3633)

21. fumarate reductase complex (i.e. FRD, involved in anaerobic respiration, repressed in aerobic respiration), EC 1.3.5.1
   Succinate + Ubiquinone-8 → Fumarate + Ubiquinol-8  (cytosol)
   Genes: (CP010523_2_1216 or CP010523_2_3639 or CP010523_2_4688 or CP010523_2_4689) and CP010523_2_4690 and CP010523_2_4691

22. fumarate reductase, EC 1.3.5.1
   Fumarate + 2-Demethylmenaquinol 8 → Succinate + 2-Demethylmenaquinone 8  (cytosol)
   Genes: (CP010523_2_1216 or CP010523_2_3639 or CP010523_2_4688 or CP010523_2_4689) and CP010523_2_4690 and CP010523_2_4691

23. Succinic dehydrogenase, EC 1.3.5.1
   Succinate + Ubiquinone-6 → Fumarate + Ubiquinol-6  (cytosol)
   Genes: (CP010523_2_1216 or CP010523_2_3639 or CP010523_2_4688 or CP010523_2_4689) and CP010523_2_4690 and CP010523_2_4691

24. fumarate reductase, EC 1.3.5.1
   Fumarate + Menaquinol6 → Succinate + Menaquinone6  (cytosol)
   Genes: (CP010523_2_1216 or CP010523_2_3639 or CP010523_2_4688 or CP010523_2_4689) and CP010523_2_4690 and CP010523_2_4691

25. succinate dehydrogenase (menaquinol 7:0 proton), EC 1.3.5.1
   Fumarate [cytosol] + mql7 [extracellular space] ⇌ Succinate [cytosol] + Menaquinone 7 [extracellular space]
   Genes: (CP010523_2_1216 or CP010523_2_3639 or CP010523_2_4688 or CP010523_2_4689) and CP010523_2_4690 and CP010523_2_4691

26. succinate dehydrogenase (methylmenaquinol 7: 0proton), EC 1.3.5.1
   Fumarate [cytosol] + methymenaquinol 7 [extracellular space] → Succinate [cytosol] + methylmenaquinone 7 [extracellular space]
   Genes: (CP010523_2_1216 or CP010523_2_3639 or CP010523_2_4688 or CP010523_2_4689) and CP010523_2_4690 and CP010523_2_4691

27. Itaconate:CoA ligase (ADP-forming), EC 6.2.1.5
   H+ + ATP + CoA + Itaconate ⇌ Phosphate + ADP + Itaconyl-CoA  (cytosol)
   Genes: (CP010523_2_2151 or CP010523_2_2711 or CP010523_2_3634) and (CP010523_2_2152 or CP010523_2_2712 or CP010523_2_3633)

28. 3-(3,5-Diiodo-4-hydroxyphenyl)lactate:NAD+ oxidoreductase, EC 1.1.1.37
   NAD + 3-(3,5-Diiodo-4-hydroxyphenyl)lactate ⇌ H+ + NADH + 3,5-Diiodo-4-hydroxyphenylpyruvate  (cytosol)
   Genes: CP010523_2_461